Pathway: Fatty acid biosynthesis - Streptomyces sp. S6
KEGG pathway stry00061
Organism: Streptomyces sp. S6 (Prokaryotes > Bacteria > Actinomycetota > Streptomyces)
The steps and any description are KEGG's general ones. This genome's genes are matched to them by orthology.
Class: Metabolism > Lipid metabolism

## Fatty acid biosynthesis, initiation (module M00082, partly present)
1) Acetyl-CoA <=> Malonyl-CoA. ATP + Acetyl-CoA + HCO3- <=> ADP + Orthophosphate + Malonyl-CoA (R00742, EC 6.4.1.2). Catalysed by acetyl-CoA/propionyl-CoA/long-chain acyl-CoA carboxylase, biotin carboxylase, biotin carboxyl carrier protein: EQG64_22765.
2) Malonyl-CoA => Malonyl-[acyl-carrier protein]. Malonyl-CoA + Acyl-carrier protein <=> CoA + Malonyl-[acyl-carrier protein] (R01626, EC 2.3.1.39). Catalysed by [acyl-carrier-protein] S-malonyltransferase: EQG64_00060, EQG64_15955.
3) From the substrate of step 1: Acetyl-CoA => Acetyl-[acyl-carrier protein]. Reaction R01624. No gene is listed for this step.
4) Acetyl-[acyl-carrier protein] + Malonyl-[acyl-carrier protein] => Acetoacetyl-[acp]. Acetyl-[acyl-carrier protein] + Malonyl-[acyl-carrier protein] <=> Acetoacetyl-[acp] + CO2 + Acyl-carrier protein (R04355, EC 2.3.1.179). Catalysed by 3-oxoacyl-[acyl-carrier-protein] synthase II: fabF (EQG64_08845).
Alternative to steps 3-4: Acetyl-CoA + Malonyl-[acyl-carrier protein] => Acetoacetyl-[acp]. Acetyl-CoA + Malonyl-[acyl-carrier protein] <=> Acetoacetyl-[acp] + CoA + CO2 (R10707, EC 2.3.1.180). Catalysed by 3-oxoacyl-[acyl-carrier-protein] synthase III: EQG64_00860, EQG64_08835, EQG64_30155, EQG64_30160.

## Further reactions
Acetoacetyl-[acp] <=> (3R)-3-Hydroxybutanoyl-[acyl-carrier protein]. (3R)-3-Hydroxybutanoyl-[acyl-carrier protein] + NADP+ <=> Acetoacetyl-[acp] + NADPH + H+ (R04533, EC 1.1.1.100). Catalysed by 3-oxoacyl-[acyl-carrier protein] reductase: fabG (EQG64_00305), fabG (EQG64_05870), EQG64_05965, EQG64_15920, EQG64_32610.
(3R)-3-Hydroxybutanoyl-[acyl-carrier protein] <=> But-2-enoyl-[acyl-carrier protein]. (3R)-3-Hydroxybutanoyl-[acyl-carrier protein] <=> But-2-enoyl-[acyl-carrier protein] + H2O (R04428, EC 4.2.1.59). Catalysed by 3-hydroxyacyl-[acyl-carrier-protein] dehydratase: fabZ (EQG64_15910).
Butyryl-[acp] + Malonyl-[acyl-carrier protein] => 3-Oxohexanoyl-[acp]. Butyryl-[acp] + Malonyl-[acyl-carrier protein] <=> 3-Oxohexanoyl-[acp] + CO2 + Acyl-carrier protein (R04952, EC 2.3.1.179). Catalysed by 3-oxoacyl-[acyl-carrier-protein] synthase II: fabF.
3-Oxohexanoyl-[acp] <=> (3R)-3-Hydroxyhexanoyl-[acyl-carrier protein]. (3R)-3-Hydroxyhexanoyl-[acyl-carrier protein] + NADP+ <=> 3-Oxohexanoyl-[acp] + NADPH + H+ (R04953, EC 1.1.1.100). Catalysed by 3-oxoacyl-[acyl-carrier protein] reductase: fabG, EQG64_05965, EQG64_15920, EQG64_32610.
(3R)-3-Hydroxyhexanoyl-[acyl-carrier protein] <=> trans-Hex-2-enoyl-[acp]. (3R)-3-Hydroxyhexanoyl-[acyl-carrier protein] <=> trans-Hex-2-enoyl-[acp] + H2O (R04954, EC 4.2.1.59). Catalysed by 3-hydroxyacyl-[acyl-carrier-protein] dehydratase: fabZ.
Hexanoyl-[acp] + Malonyl-[acyl-carrier protein] => 3-Oxooctanoyl-[acp]. Hexanoyl-[acp] + Malonyl-[acyl-carrier protein] <=> 3-Oxooctanoyl-[acp] + CO2 + Acyl-carrier protein (R04957, EC 2.3.1.179). Catalysed by 3-oxoacyl-[acyl-carrier-protein] synthase II: fabF.
3-Oxooctanoyl-[acp] <=> (3R)-3-Hydroxyoctanoyl-[acyl-carrier protein]. (3R)-3-Hydroxyoctanoyl-[acyl-carrier protein] + NADP+ <=> 3-Oxooctanoyl-[acp] + NADPH + H+ (R04536, EC 1.1.1.100). Catalysed by 3-oxoacyl-[acyl-carrier protein] reductase: fabG, EQG64_05965, EQG64_15920, EQG64_32610.
(3R)-3-Hydroxyoctanoyl-[acyl-carrier protein] <=> trans-Oct-2-enoyl-[acp]. (3R)-3-Hydroxyoctanoyl-[acyl-carrier protein] <=> trans-Oct-2-enoyl-[acp] + H2O (R04537, EC 4.2.1.59). Catalysed by 3-hydroxyacyl-[acyl-carrier-protein] dehydratase: fabZ.
Octanoyl-[acp] + Malonyl-[acyl-carrier protein] => 3-Oxodecanoyl-[acp]. Octanoyl-[acp] + Malonyl-[acyl-carrier protein] <=> 3-Oxodecanoyl-[acp] + CO2 + Acyl-carrier protein (R04960, EC 2.3.1.179). Catalysed by 3-oxoacyl-[acyl-carrier-protein] synthase II: fabF.
3-Oxodecanoyl-[acp] <=> (3R)-3-Hydroxydecanoyl-[acyl-carrier protein]. (3R)-3-Hydroxydecanoyl-[acyl-carrier protein] + NADP+ <=> 3-Oxodecanoyl-[acp] + NADPH (R04534, EC 1.1.1.100). Catalysed by 3-oxoacyl-[acyl-carrier protein] reductase: fabG, EQG64_05965, EQG64_15920, EQG64_32610.
(3R)-3-Hydroxydecanoyl-[acyl-carrier protein] <=> trans-Dec-2-enoyl-[acp]. (3R)-3-Hydroxydecanoyl-[acyl-carrier protein] <=> trans-Dec-2-enoyl-[acp] + H2O (R04535, EC 4.2.1.59). Catalysed by 3-hydroxyacyl-[acyl-carrier-protein] dehydratase: fabZ.
Decanoyl-[acp] + Malonyl-[acyl-carrier protein] => 3-Oxododecanoyl-[acp]. Decanoyl-[acp] + Malonyl-[acyl-carrier protein] <=> 3-Oxododecanoyl-[acp] + CO2 + Acyl-carrier protein (R04963, EC 2.3.1.179). Catalysed by 3-oxoacyl-[acyl-carrier-protein] synthase II: fabF.
3-Oxododecanoyl-[acp] <=> (3R)-3-Hydroxydodecanoyl-[acyl-carrier protein]. (3R)-3-Hydroxydodecanoyl-[acyl-carrier protein] + NADP+ <=> 3-Oxododecanoyl-[acp] + NADPH + H+ (R04964, EC 1.1.1.100). Catalysed by 3-oxoacyl-[acyl-carrier protein] reductase: fabG, EQG64_05965, EQG64_15920, EQG64_32610.
(3R)-3-Hydroxydodecanoyl-[acyl-carrier protein] <=> trans-Dodec-2-enoyl-[acp]. (3R)-3-Hydroxydodecanoyl-[acyl-carrier protein] <=> trans-Dodec-2-enoyl-[acp] + H2O (R04965, EC 4.2.1.59). Catalysed by 3-hydroxyacyl-[acyl-carrier-protein] dehydratase: fabZ.
Dodecanoyl-[acyl-carrier protein] + Malonyl-[acyl-carrier protein] => 3-Oxotetradecanoyl-[acp]. Dodecanoyl-[acyl-carrier protein] + Malonyl-[acyl-carrier protein] <=> 3-Oxotetradecanoyl-[acp] + CO2 + Acyl-carrier protein (R04726, EC 2.3.1.179). Catalysed by 3-oxoacyl-[acyl-carrier-protein] synthase II: fabF.
3-Oxotetradecanoyl-[acp] <=> (3R)-3-Hydroxytetradecanoyl-[acyl-carrier protein]. (3R)-3-Hydroxytetradecanoyl-[acyl-carrier protein] + NADP+ <=> 3-Oxotetradecanoyl-[acp] + NADPH + H+ (R04566, EC 1.1.1.100). Catalysed by 3-oxoacyl-[acyl-carrier protein] reductase: fabG, EQG64_05965, EQG64_15920, EQG64_32610.
(3R)-3-Hydroxytetradecanoyl-[acyl-carrier protein] <=> trans-Tetradec-2-enoyl-[acp]. (3R)-3-Hydroxytetradecanoyl-[acyl-carrier protein] <=> trans-Tetradec-2-enoyl-[acp] + H2O (R04568, EC 4.2.1.59). Catalysed by 3-hydroxyacyl-[acyl-carrier-protein] dehydratase: fabZ.
Tetradecanoyl-[acp] + Malonyl-[acyl-carrier protein] => 3-Oxohexadecanoyl-[acp]. Tetradecanoyl-[acp] + Malonyl-[acyl-carrier protein] <=> 3-Oxohexadecanoyl-[acp] + CO2 + Acyl-carrier protein (R04968, EC 2.3.1.179). Catalysed by 3-oxoacyl-[acyl-carrier-protein] synthase II: fabF.
3-Oxohexadecanoyl-[acp] <=> (3R)-3-Hydroxypalmitoyl-[acyl-carrier protein]. (3R)-3-Hydroxypalmitoyl-[acyl-carrier protein] + NADP+ <=> 3-Oxohexadecanoyl-[acp] + NADPH + H+ (R04543, EC 1.1.1.100). Catalysed by 3-oxoacyl-[acyl-carrier protein] reductase: fabG, EQG64_05965, EQG64_15920, EQG64_32610.
(3R)-3-Hydroxypalmitoyl-[acyl-carrier protein] <=> trans-Hexadec-2-enoyl-[acp]. (3R)-3-Hydroxypalmitoyl-[acyl-carrier protein] <=> trans-Hexadec-2-enoyl-[acp] + H2O (R04544, EC 4.2.1.59). Catalysed by 3-hydroxyacyl-[acyl-carrier-protein] dehydratase: fabZ.
Hexadecanoic acid => Palmitoyl-CoA. ATP + Hexadecanoic acid + CoA <=> AMP + Palmitoyl-CoA + Diphosphate (R01280, EC 6.2.1.3). Catalysed by long-chain-fatty-acid---CoA ligase: EQG64_00805, EQG64_07445, EQG64_14035.
Acyl-[acyl-carrier protein] + Malonyl-[acyl-carrier protein] => 3-Oxoacyl-[acyl-carrier protein]. Acyl-[acyl-carrier protein] + Malonyl-[acyl-carrier protein] <=> 3-Oxoacyl-[acyl-carrier protein] + CO2 + Acyl-carrier protein (R02768, EC 2.3.1.179). Catalysed by 3-oxoacyl-[acyl-carrier-protein] synthase II: fabF.
3-Oxoacyl-[acyl-carrier protein] <=> (3R)-3-Hydroxyacyl-[acyl-carrier protein]. (3R)-3-Hydroxyacyl-[acyl-carrier protein] + NADP+ <=> 3-Oxoacyl-[acyl-carrier protein] + NADPH + H+ (R02767, EC 1.1.1.100). Catalysed by 3-oxoacyl-[acyl-carrier protein] reductase: fabG, EQG64_05965, EQG64_15920, EQG64_32610.
(3R)-3-Hydroxyacyl-[acyl-carrier protein] <=> trans-2,3-Dehydroacyl-[acyl-carrier protein]. (3R)-3-Hydroxyacyl-[acyl-carrier protein] <=> trans-2,3-Dehydroacyl-[acyl-carrier protein] + H2O (R10208, EC 4.2.1.59). Catalysed by 3-hydroxyacyl-[acyl-carrier-protein] dehydratase: fabZ.
Hexadecanoyl-[acp] + Malonyl-[acyl-carrier protein] => 3-Oxostearoyl-[acp]. Hexadecanoyl-[acp] + Malonyl-[acyl-carrier protein] <=> 3-Oxostearoyl-[acp] + Acyl-carrier protein + CO2 (R07762, EC 2.3.1.179). Catalysed by 3-oxoacyl-[acyl-carrier-protein] synthase II: fabF.
3-Oxostearoyl-[acp] <=> (3R)-3-Hydroxyoctadecanoyl-[acyl-carrier protein]. 3-Oxostearoyl-[acp] + NADPH + H+ <=> (3R)-3-Hydroxyoctadecanoyl-[acyl-carrier protein] + NADP+ (R07763, EC 1.1.1.100). Catalysed by 3-oxoacyl-[acyl-carrier protein] reductase: fabG, EQG64_05965, EQG64_15920, EQG64_32610.
(3R)-3-Hydroxyoctadecanoyl-[acyl-carrier protein] <=> (2E)-Octadecenoyl-[acp]. (3R)-3-Hydroxyoctadecanoyl-[acyl-carrier protein] <=> (2E)-Octadecenoyl-[acp] + H2O (R07764, EC 2.3.1.-, 4.2.1.-). Catalysed by 3-hydroxyacyl-[acyl-carrier-protein] dehydratase: fabZ.
Octadecanoyl-[acyl-carrier protein] => Oleoyl-[acyl-carrier protein]. Octadecanoyl-[acyl-carrier protein] + 2 Reduced ferredoxin + Oxygen + 2 H+ <=> Oleoyl-[acyl-carrier protein] + 2 Oxidized ferredoxin + 2 H2O (R03370, EC 1.14.19.2). Catalysed by acyl-[acyl-carrier protein] desaturase: EQG64_31160.
Hexadecanoyl-[acp] => Hexadecenoyl-[acyl-carrier protein]. Hexadecanoyl-[acp] + 2 Reduced ferredoxin + Oxygen + 2 H+ <=> Hexadecenoyl-[acyl-carrier protein] + 2 Oxidized ferredoxin + 2 H2O (R08161, EC 1.14.19.2). Catalysed by acyl-[acyl-carrier protein] desaturase: EQG64_31160.
Long-chain fatty acid => Long-chain acyl-CoA. ATP + Long-chain fatty acid + CoA <=> AMP + Diphosphate + Long-chain acyl-CoA (R00390, EC 6.2.1.3). Catalysed by long-chain-fatty-acid---CoA ligase: EQG64_00805, EQG64_07445, EQG64_14035.

## Other genes on the map
EQG64_00300: acyl carrier protein [K02078]
EQG64_01515: acyl carrier protein [K02078]
EQG64_08840: acyl carrier protein [K02078]
EQG64_10650: acyl carrier protein [K02078]
EQG64_12890: acyl carrier protein [K02078]
EQG64_15915: acyl carrier protein [K02078]
EQG64_15945: acyl carrier protein [K02078]
EQG64_29255: acyl carrier protein [K02078]
EQG64_31665: acyl carrier protein [K02078]
EQG64_06830: SDR family oxidoreductase [K28220; EC 1.1.-.-]

## Modules complete in this genome
beta-Oxidation, acyl-CoA synthesis (M00086)
